Aminosugar metabolism in Haemophilus influenzae R2846
Subsystem of AGORA2 Haemophilus influenzae R2846, a genome-scale metabolic model of Haemophilus influenzae R2846, version 2.01. It holds 11 reactions and 11 genes.
Reactions are grouped by the subsystem they have in other AGORA2 strains.

reaction | equation | compartment | EC | gene rule | PMID
N-Acetylneuraminate lyase | N-acetylneuraminate → N-acetyl-D-mannosamine + Pyruvate | cytoplasm | 4.1.3.3 | g.545.peg.1166 or g.545.peg.1166 | -
N-Acetyl-D-Mannosamine Kinase | N-acetyl-D-mannosamine + ATP → N-acetyl-D-mannosamine 6-phosphate(2-) + ADP + H+ | cytoplasm | 2.7.1.60 | g.545.peg.1059 | -
N-acetylmannosamine 6-phosphate epimerase | N-acetyl-D-mannosamine 6-phosphate(2-) ⇌ N-acetyl-D-glucosamine 6-phosphate(2-) | cytoplasm | 5.1.3.9 | g.545.peg.1146 | -
N-Acetylglucosamine-6-Phosphate Deacetylase | N-acetyl-D-glucosamine 6-phosphate(2-) + H2O → Acetate + D-Glucosamine 6-phosphate | cytoplasm | 3.5.1.25 | g.545.peg.1219 | -
Glucosamine-6-Phosphate Deaminase | D-Glucosamine 6-phosphate + H2O → D-Fructose 6-phosphate + Ammonium | cytoplasm | 3.5.99.6 | g.545.peg.1239 | -
Glutamine-Fructose-6-Phosphate Transaminase | D-Fructose 6-phosphate + L-glutamine → D-Glucosamine 6-phosphate + L-glutamate | cytoplasm | 2.6.1.16 | 262727.7.155.peg | -
CMP Sialic Acid Synthase | N-acetylneuraminate + CTP → CMP-N-acetyl-beta-neuraminate(2-) + Diphosphate | cytoplasm | 2.7.7.43 | g.545.peg.1105 | -
UDP-N-Acetylglucosamine Diphosphorylase | N-Acetyl-D-glucosamine 1-phosphate + H+ + UTP → Diphosphate + UDP-N-acetyl-alpha-D-glucosamine(2-) | cytoplasm | 2.7.7.23 | 262727.7.1735_5_4.peg | -
UDP-N-Acetylglucosamine 4-Epimerase | UDP-N-acetyl-alpha-D-glucosamine(2-) ⇌ UDP-N-acetyl-D-galactosamine(2-) | cytoplasm | 5.1.3.7 | g.545.peg.434 | -
UDP-N-acetylglucosamine acyltransferase | (R)-3-Hydroxytetradecanoyl-[acyl-carrier protein] + UDP-N-acetyl-alpha-D-glucosamine(2-) ⇌ acyl carrier protein + UDP-3-O-(3-hydroxytetradecanoyl)-N-acetylglucosamine | cytoplasm | 2.3.1.129 | g.545.peg.109 | -
UDP-N-acetylglucosamine 1-carboxyvinyltransferase (EC 2.5.1.7) | Phosphoenolpyruvate + UDP-N-acetyl-alpha-D-glucosamine(2-) ⇌ phosphate + UDP-N-acetyl-3-O-(1-carboxyvinyl)-D-glucosamine | cytoplasm | 2.5.1.7 | g.545.peg.110 | -